# Phosphatidylcholine Biosynthesis PC(16:0/22:5(4Z,7Z,10Z,13Z,16Z)) (SMP0086836, PW087855)

Organism: Rattus norvegicus
Category: Metabolite Pathway / Metabolic

## Reactions
1. PS(16:0/22:5(4Z,7Z,10Z,13Z,16Z)) => PE(16:0/22:5(4Z,7Z,10Z,13Z,16Z)) + Carbon dioxide; catalyst: Phosphatidylserine decarboxylase proenzyme, mitochondrial (Pisd)
2. Transport: PE(16:0/22:5(4Z,7Z,10Z,13Z,16Z)) [Endoplasmic Reticulum Membrane] => PE(16:0/22:5(4Z,7Z,10Z,13Z,16Z)) [Mitochondrial membrane]
3. Transport: PE(16:0/22:5(4Z,7Z,10Z,13Z,16Z)) [Mitochondrial Inner Membrane] => PE(16:0/22:5(4Z,7Z,10Z,13Z,16Z)) [Mitochondrial membrane]
4. PE(16:0/22:5(4Z,7Z,10Z,13Z,16Z)) + S-Adenosylmethionine => S-Adenosylhomocysteine + PE-NMe(16:0/22:5(4Z,7Z,10Z,13Z,16Z)); catalyst: Phosphatidylethanolamine N-methyltransferase (Pemt)
5. PE-NMe(16:0/22:5(4Z,7Z,10Z,13Z,16Z)) + S-Adenosylmethionine => S-Adenosylhomocysteine + PE-NMe2(16:0/22:5(4Z,7Z,10Z,13Z,16Z)); catalyst: Phosphatidylethanolamine N-methyltransferase (Pemt); EC 2.1.1.71
6. PE-NMe2(16:0/22:5(4Z,7Z,10Z,13Z,16Z)) + S-Adenosylmethionine => S-Adenosylhomocysteine + PC(16:0/22:5(4Z,7Z,10Z,13Z,16Z)); catalyst: Phosphatidylethanolamine N-methyltransferase (Pemt); EC 2.1.1.71
7. Transport: PC(16:0/22:5(4Z,7Z,10Z,13Z,16Z)) [Endoplasmic Reticulum Membrane] => PC(16:0/22:5(4Z,7Z,10Z,13Z,16Z)) [Mitochondrial membrane]
8. Ethanolamine + Adenosine triphosphate => Adenosine diphosphate + Hydrogen Ion + O-Phosphoethanolamine; catalyst: Choline/ethanolamine kinase (Chka); EC 2.7.1.82
9. Cytidine triphosphate + O-Phosphoethanolamine => CDP-Ethanolamine + Pyrophosphate; catalyst: Ethanolamine-phosphate cytidylyltransferase (Pcyt2); EC 2.7.7.14
10. CDP-Ethanolamine + DG(16:0/22:5(4Z,7Z,10Z,13Z,16Z)/0:0) => Cytidine monophosphate + PE(16:0/22:5(4Z,7Z,10Z,13Z,16Z)); catalyst: Cholinephosphotransferase 1 (Chpt1)
11. Choline + Adenosine triphosphate => Adenosine diphosphate + Phosphorylcholine; catalyst: Choline/ethanolamine kinase (Chka)
12. Cytidine triphosphate + Phosphorylcholine => CDP-Choline + Pyrophosphate; catalyst: Choline-phosphate cytidylyltransferase (Pcyt1a); EC 2.7.7.15
13. DG(16:0/22:5(4Z,7Z,10Z,13Z,16Z)/0:0) + CDP-Choline => Cytidine monophosphate + PC(16:0/22:5(4Z,7Z,10Z,13Z,16Z)) + Hydrogen Ion; catalyst: Cholinephosphotransferase 1 (Chpt1)

## Proteins
Phosphatidylethanolamine N-methyltransferase (Pemt, Q08388); Phosphatidylserine decarboxylase proenzyme, mitochondrial (Pisd, D3ZAW2); Choline-phosphate cytidylyltransferase A (Pcyt1a, P19836); Ethanolamine-phosphate cytidylyltransferase (Pcyt2, O88637); Choline kinase alpha (Chka, Q01134); Cholinephosphotransferase 1 (Chpt1, Q66H21)

## Metabolites
Adenosine diphosphate; Adenosine triphosphate; CDP-Choline; CDP-Ethanolamine; Carbon dioxide; Choline; Cytidine monophosphate; Cytidine triphosphate; DG(16:0/22:5(4Z,7Z,10Z,13Z,16Z)/0:0); Ethanolamine; Hydrogen Ion; O-Phosphoethanolamine; PC(16:0/22:5(4Z,7Z,10Z,13Z,16Z)); PE(16:0/22:5(4Z,7Z,10Z,13Z,16Z)); PE-NMe(16:0/22:5(4Z,7Z,10Z,13Z,16Z)); PE-NMe2(16:0/22:5(4Z,7Z,10Z,13Z,16Z)); PS(16:0/22:5(4Z,7Z,10Z,13Z,16Z)); Phosphorylcholine; Pyrophosphate; S-Adenosylhomocysteine; S-Adenosylmethionine

## Description
Phosphatidylcholines (PC) are a class of phospholipids that incorporate a phosphocholine headgroup into a diacylglycerol backbone. They are the most abundant phospholipid in eukaryotic cell membranes and has both structural and signalling roles. In eukaryotes, there exist two phosphatidylcholine biosynthesis pathways: the Kennedy pathway and the methylation pathway. The Kennedy pathway begins with the direct phosphorylation of free choline into phosphocholine followed by conversion into CDP-choline and subsequently phosphatidylcholine. It is the major synthesis route in animals. The methylation pathway involves the 3 successive methylations of phosphatidylethanolamine to form phosphatidylcholine. The first reaction of the Kennedy pathway involves the cytosol-localized enzyme choline/ethanolamine kinase catalyzing the conversion of choline into phosphocholine. Second, choline-phosphate cytidylyltransferase, localized to the endoplasmic reticulum membrane, catalyzes the conversion of phosphocholine to CDP-choline. Last, choline/ethanolaminephosphotransferase catalyzes phosphatidylcholine biosynthesis from CDP-choline. It requires either magnesium or manganese ions as cofactors. A parallel Kennedy pathway forms phosphatidylethanolamine from ethanolamine - the only difference being a different enzyme, ethanolamine-phosphate cytidylyltransferase, catalyzing the second step. Phosphatidylethanolamine is also synthesized from phosphatidylserine in the mitochondrial membrane by phosphatidylserine decarboxylase. Phosphatidylethanolamine funnels into the methylation pathway in which phosphatidylethanolamine N-methyltransferase (PEMT) then catalyzes three sequential N-methylation steps to convert phosphatidylethanolamine to phosphatidylcholine. PEMT uses S-adenosyl-L-methionine as a methyl donor.

## References
PMID 10493918, PMID 15489334, PMID 22673903, PMID 2166941, PMID 8381041